One subsystem of Path2Models BMID000000140371, a genome-scale metabolic model of Nostoc punctiforme (strain ATCC 29133 / PCC 73102): 21 reactions and 33 genes.
The model assigns no subsystems; reactions are grouped by the KEGG pathway of their KEGG reaction, so a group may be only a fragment of its pathway. Arrows are two-way because the pipeline did not curate directions.

- H(+) + hydrogen peroxide + Iminoaspartate <-> dioxygen + L-aspartate(1-) in the intracellular. L-aspartate:oxygen oxidoreductase (EC 1.4.3.16), encoded by Npun_F4510 or MetaCyc_GJNP_4385_MONOMER or MetaCyc_GJNP_5053_MONOMER.
- H(+) + H(+) + Iminoaspartate + NADPH <-> L-aspartate(1-) + NADP(+) in the intracellular. L-aspartate:NADP+ oxidoreductase (deaminating) (EC 1.4.1.21), encoded by Npun_F4510.
- H(+) + H(+) + NADH(2-) + Iminoaspartate <-> L-aspartate(1-) + NAD(+) in the intracellular. L-aspartate:NAD+ oxidoreductase (deaminating) (EC 1.4.1.21), encoded by Npun_F4510.
- H2O + ATP + deamido-NAD(2-) + L-glutamine zwitterion <-> H(+) + diphosphate(3-) + AMP + NAD(+) + L-glutamate in the intracellular. Deamido-NAD+:L-glutamine amido-ligase (AMP-forming) (EC 6.3.1.5, 6.3.5.1), encoded by Npun_F5712 or MetaCyc_GJNP_5578_MONOMER.
- H(+) + ATP + beta-nicotinamide D-ribonucleotide <-> diphosphate(3-) + NAD(+) in the intracellular. ATP:nicotinamide-nucleotide adenylyltransferase (EC 2.7.7.1, 2.7.7.18), encoded by Npun_F5710 or Npun_R0445.
- H(+) + NADP(+) + ADP <-> ATP + NAD(+) in the intracellular. ATP:NAD+ 2'-phosphotransferase (EC 2.7.1.23), encoded by Npun_R4161 or Npun_R5621 or Npun_F1590 or Npun_F1591 or Npun_F1592 or MetaCyc_GJNP_4030_MONOMER or MetaCyc_GJNP_5486_MONOMER.
- NADPH + NAD(+) <-> NADH(2-) + NADP(+) in the intracellular. NADPH:NAD+ oxidoreductase (EC 1.6.1.1, 1.6.1.2), encoded by Npun_F1590 or Npun_F1591 or Npun_F1592 or Npun_R4161 or Npun_R5621 or MetaCyc_GJNP_1557_MONOMER or MetaCyc_GJNP_1555_MONOMER or MetaCyc_GJNP_1556_MONOMER.
- H2O + NADP(+) <-> NAD(+) + phosphate in the intracellular. NADP+ 2'-phosphohydrolase (EC 3.1.3.-), no gene assigned.
- H(+) + diphosphate(3-) + AMP + NAD(+) <-> NH4(+) + ATP + deamido-NAD(2-) in the intracellular. deamido-NAD+:ammonia ligase (AMP-forming) (EC 6.3.1.5, 6.3.5.1), encoded by Npun_F5712 or MetaCyc_GJNP_5578_MONOMER.
- H(+) + nicotinate beta-D-ribonucleotide + ATP <-> diphosphate(3-) + deamido-NAD(2-) in the intracellular. ATP:nicotinamide-nucleotide adenylyltransferase (EC 2.7.7.1, 2.7.7.18), encoded by Npun_F5710 or Npun_R0445 or MetaCyc_GJNP_439_MONOMER or MetaCyc_GJNP_5576_MONOMER.
- 2 H(+) + 5-phosphoribosyl diphosphate + quinolinate(2-) <-> diphosphate(3-) + CO(2) + nicotinate beta-D-ribonucleotide in the intracellular. Nicotinate-nucleotide:pyrophosphate phosphoribosyltransferase (carboxylating) (EC 2.4.2.19), encoded by Npun_F5252 or MetaCyc_GJNP_5128_MONOMER.
- nicotinate beta-D-ribonucleotide + H2O <-> beta-D-ribosylnicotinate + phosphate in the intracellular. Nicotinate D-ribonucleotide phosphohydrolase (EC 3.1.3.5), encoded by Npun_F0941 or Npun_R1763.
- H(+) + nicotinate + 5-phosphoribosyl diphosphate <-> diphosphate(3-) + nicotinate beta-D-ribonucleotide in the intracellular. Nicotinate D-ribonucleotide:diphosphate phosphoribosyltransferase (EC 2.4.2.11), encoded by Npun_F5709 or MetaCyc_GJNP_5575_MONOMER.
- H2O + beta-nicotinamide D-ribonucleotide <-> NH4(+) + nicotinate beta-D-ribonucleotide in the intracellular. Nicotinamide-D-ribonucleotide amidohydrolase (EC 3.5.1.42), no gene assigned.
- H2O + nicotinamide <-> NH4(+) + nicotinate in the intracellular. Nicotinamide amidohydrolase (EC 3.5.1.19), encoded by MetaCyc_GJNP_1286_MONOMER.
- H2O + NAD(+) <-> 2 H(+) + AMP + beta-nicotinamide D-ribonucleotide in the intracellular. NAD+ phosphohydrolase (EC 3.6.1.22, 3.6.1.9, 6.5.1.2), encoded by MetaCyc_GJNP_6912_MONOMER or MetaCyc_GJNP_1526_MONOMER or MetaCyc_GJNP_5108_MONOMER or MetaCyc_GJNP_6457_MONOMER.
- H2O + beta-nicotinamide D-ribonucleotide <-> beta-nicotinamide D-riboside + phosphate in the intracellular. Nicotinamide ribonucleotide phosphohydrolase (EC 3.1.3.5), encoded by Npun_F0941 or Npun_R1763.
- H(+) + nicotinamide + beta-D-ribose <-> beta-nicotinamide D-riboside + H2O in the intracellular. N-ribosylnicotinamide ribohydrolase (EC 3.2.2.1, 3.2.2.3), encoded by Npun_R6607.
- H2O + beta-nicotinamide D-ribonucleotide <-> H(+) + nicotinamide + D-ribose 5-phosphate in the intracellular. Nicotinamide D-ribonucleotide phosphoribohydrolase (EC 3.2.2.14), no gene assigned.
- H2O + NAD(+) <-> H(+) + nicotinamide + ADP-D-ribose in the intracellular. NAD nucleosidase, mitochondrial (EC 3.2.2.5, 3.2.2.6, 3.5.1.-), no gene assigned.
- Iminoaspartate + glycerone phosphate <-> 2 H2O + quinolinate(2-) + phosphate in the intracellular. glycerone phosphate:iminosuccinate alkyltransferase (cyclizing) (EC 2.5.1.72), encoded by Npun_R6452 or MetaCyc_GJNP_6319_MONOMER.

Subsystem: Nicotinate and nicotinamide metabolism